iYL1228 (mtefagh/sparseQFCA.jl): Cell Envelope Biosynthesis (part 1 of 4)
Organism: Klebsiella pneumoniae subsp. pneumoniae MGH 78578
49 reactions and 44 genes.
The model file names no subsystems; reactions are grouped by the subsystem or pathway that their identifiers have in BiGG, VMH, KEGG or MetaCyc, so a group may be only a fragment of its pathway.

reaction | equation | compartment | EC | gene rule | PMID
Acyl-[acyl-carrier-protein] synthetase  (n-C12:0) | 0.788054 2-Oxobutanoate [cytosol] + 359.949 C'-(3-Indolyl)-glycerol 3-phosphate [cytosol] + ACP [cytosol] + 6.21725e-15 L-alanine-D-glutamate-meso-2,6-diaminoheptanedioate [cytosol] + 2.21266 2-Oxoglutarate [cytosol] + 0.841282 L-Alanine [cytosol] + 120.849 ATP C10H12N5O13P3 [cytosol] + Dodecanoate (n-C12:0) [cytosol] + 7.20291 D-Glucose [cytosol] + 3.27895 GTP C10H12N5O14P3 [cytosol] + 143.367 H2O [cytosol] + 146.033 H+ [periplasm] + 0.788054 Hydroxy ethyl Thiamin diphosphate [cytosol] + 28.2698 5-Phospho-alpha-D-ribose 1-diphosphate [cytosol] + 6.21725e-15 UDP-N-acetylmuramate [cytosol] + 22.9627 UDP-N-acetylmuramoyl-L-alanyl-D-gamma-glutamyl-meso-2,6-diaminopimelate-D-alanine [cytosol] + 62.6165 Uridine [extracellular space] + 19.402 Uridine [periplasm] + 45.1076 L-Valine [periplasm] + 8.02482 Xanthine [cytosol] + 1 Xanthine [extracellular space] + 18.4082 Xanthine [periplasm] + 30.4166 L-Xylulose 5-phosphate [cytosol] + 143.954 D-Xylose [cytosol] + 187.775 D-Xylose [extracellular space] + 141.888 Zinc [cytosol] => 0.788054 (S)-2-Aceto-2-hydroxybutanoate [cytosol] + 1.37138 3-Methyl-2-oxobutanoate [cytosol] + 119.849 ADP C10H12N5O10P2 [cytosol] + 22.9627 D-Alanine [cytosol] + AMP C10H12N5O7P [cytosol] + Dodecanoyl-ACP (n-C12:0ACP) [cytosol] + 7.20291 D-Fructose [cytosol] + 359.949 Glyceraldehyde 3-phosphate [cytosol] + 3.27895 GDP C10H12N5O11P2 [cytosol] + 2.21266 L-Glutamate [cytosol] + 269.161 H+ [cytosol] + 359.949 Indole [cytosol] + 119.233 Phosphate [cytosol] + 29.2698 Diphosphate [cytosol] + 0.841282 Pyruvate [cytosol] + 1.17091 D-Ribose [cytosol] + 30.4166 L-Ribulose 5-phosphate [cytosol] + 0.788054 Thiamine diphosphate [cytosol] + 22.9627 UDP-N-acetylmuramoyl-L-alanyl-D-gamma-glutamyl-meso-2,6-diaminopimelate [cytosol] + 4.11575 UMP C9H11N2O9P [cytosol] + 0.334107 Uracil [cytosol] + 77.5686 Uridine [cytosol] + 7.71198 L-Valine [cytosol] + 36.0243 L-Valine [extracellular space] + 27.433 Xanthosine 5'-phosphate [cytosol] + 0.616188 D-Xylulose 5-phosphate [cytosol] + 174.907 D-Xylose [periplasm] + 156.206 D-Xylulose [cytosol] + 141.888 Zinc [periplasm] | several | 6.2.1. | KPN_01092 and KPN_03245 and KPN_01253 and KPN_01254 and KPN_04627 and KPN_02306 and KPN_02821 and KPN_01912 and KPN_02519 and KPN_03396 and KPN_00363 and KPN_04269 and KPN_03816 and KPN_03817 and KPN_03818 and KPN_03819 and KPN_03822 and KPN_02636 and KPN_03936 and KPN_04590 and KPN_04013 and KPN_02636 and KPN_00250 and KPN_03929 and KPN_03929 and KPN_03928 and KPN_03930 and KPN_03931 and KPN_03932 and KPN_02872 and KPN_02636 and KPN_03835 and KPN_04222 and KPN_04267 and KPN_04268 | -
D-alanine-D-alanine ligase (reversible) | 0.346912 2-Oxobutanoate [cytosol] + 76.2803 C'-(3-Indolyl)-glycerol 3-phosphate [cytosol] + 3.04024 3-Methyl-2-oxobutanoate [cytosol] + 0.83127 L-alanine-D-glutamate-meso-2,6-diaminoheptanedioate [cytosol] + 0.902414 2-Oxoglutarate [cytosol] + 3.94265 L-Alanine [cytosol] + 12.5166 ATP C10H12N5O13P3 [cytosol] + 1.19743 D-Glucose [cytosol] + 0.00107808 GTP C10H12N5O14P3 [cytosol] + 18.5262 H2O [cytosol] + 18.8114 H+ [periplasm] + 0.346912 Hydroxy ethyl Thiamin diphosphate [cytosol] + 1 Nicotinamide adenine dinucleotide phosphate - reduced [cytosol] + 1 Phosphoenolpyruvate [cytosol] + 3.48399 5-Phospho-alpha-D-ribose 1-diphosphate [cytosol] + 2 UDP-N-acetyl-D-glucosamine [cytosol] + Undecaprenyl diphosphate [cytosol] + 7.86176 UDP-N-acetylmuramoyl-L-alanyl-D-gamma-glutamyl-meso-2,6-diaminopimelate-D-alanine [cytosol] + 20.7663 Uridine [extracellular space] + 6.15282 L-Valine [periplasm] + 6.42575 Xanthine [extracellular space] + 3.75648 Xanthine [periplasm] + 7.01093 L-Xylulose 5-phosphate [cytosol] + 79.392 D-Xylose [cytosol] + 13.3318 D-Xylose [extracellular space] + 2.52631 Zinc [cytosol] <=> 0.346912 (S)-2-Aceto-2-hydroxybutanoate [cytosol] + 12.5166 ADP C10H12N5O10P2 [cytosol] + 5.86176 D-Alanine [cytosol] + 1.19743 D-Fructose [cytosol] + 76.2803 Glyceraldehyde 3-phosphate [cytosol] + 0.00107808 GDP C10H12N5O11P2 [cytosol] + 0.902414 L-Glutamate [cytosol] + 32.3291 H+ [cytosol] + 76.2803 Indole [cytosol] + 1 Nicotinamide adenine dinucleotide phosphate [cytosol] + 14.1397 Phosphate [cytosol] + 3.48399 Diphosphate [cytosol] + 3.94265 Pyruvate [cytosol] + 0.356058 D-Ribose [cytosol] + 7.01093 L-Ribulose 5-phosphate [cytosol] + 0.346912 Thiamine diphosphate [cytosol] + Undecaprenyl-diphospho-N-acetylmuramoyl-(N-acetylglucosamine)-L-ala-D-glu-meso-2,6-diaminopimeloyl-D-ala-D-ala [cytosol] + 0.16873 UDP-N-acetylmuramate [cytosol] + UDP C9H11N2O12P2 [cytosol] + 7.69303 UDP-N-acetylmuramoyl-L-alanyl-D-gamma-glutamyl-meso-2,6-diaminopimelate [cytosol] + 1.23395 UMP C9H11N2O9P [cytosol] + 0.123183 Uracil [cytosol] + 4.75308 Uridine [cytosol] + 15.6561 Uridine [periplasm] + 4.6507 L-Valine [cytosol] + 4.54236 L-Valine [extracellular space] + 6.93112 Xanthine [cytosol] + 3.25111 Xanthosine 5'-phosphate [cytosol] + 0.376976 D-Xylulose 5-phosphate [cytosol] + 4.64119 D-Xylose [periplasm] + 87.7056 D-Xylulose [cytosol] + 2.52631 Zinc [periplasm] | several | 6.3.2.4 | KPN_00323 and KPN_00091 and KPN_01253 and KPN_01254 and KPN_03599 and KPN_00094 and KPN_04350 and KPN_03461 and KPN_00090 and KPN_04627 and KPN_02306 and KPN_02821 and KPN_01912 and KPN_02519 and KPN_03396 and KPN_00363 and KPN_04269 and KPN_03816 and KPN_03817 and KPN_03818 and KPN_03819 and KPN_03822 and KPN_02636 and KPN_03936 and KPN_04590 and KPN_04013 and KPN_02636 and KPN_00250 and KPN_03929 and KPN_03929 and KPN_03928 and KPN_03930 and KPN_03931 and KPN_03932 and KPN_02872 and KPN_02636 and KPN_03835 and KPN_04222 and KPN_04267 and KPN_04268 | -
Fatty-acyl-ACP hydrolase | 2.37286 2-Oxobutanoate [cytosol] + 55.0828 C'-(3-Indolyl)-glycerol 3-phosphate [cytosol] + 0.48118 3-Methyl-2-oxobutanoate [cytosol] + 0.104024 L-alanine-D-glutamate-meso-2,6-diaminoheptanedioate [cytosol] + 0.58125 2-Oxoglutarate [cytosol] + 1.06243 L-Alanine [cytosol] + 18.5565 ATP C10H12N5O13P3 [cytosol] + 2.48127 D-Glucose [cytosol] + 0.349373 GTP C10H12N5O14P3 [cytosol] + 18.8812 H2O [cytosol] + 2.90988 H+ [periplasm] + Cis-hexadec-9-enoyl-[acyl-carrier protein] (n-C16:1) [cytosol] + 2.37286 Hydroxy ethyl Thiamin diphosphate [cytosol] + 37.0298 5-Phospho-alpha-D-ribose 1-diphosphate [cytosol] + 0.104024 UDP-N-acetylmuramate [cytosol] + 1.94489 Uridine [periplasm] + 151.779 L-Valine [periplasm] + 37.0298 Xanthine [cytosol] + 3.97904e-13 Xanthine [extracellular space] + 4.42313e-13 Xanthine [periplasm] + 0.983229 D-Xylose [periplasm] + 0.571279 D-Xylulose [cytosol] => 2.37286 (S)-2-Aceto-2-hydroxybutanoate [cytosol] + ACP [cytosol] + 18.5565 ADP C10H12N5O10P2 [cytosol] + 2.48127 D-Fructose [cytosol] + 55.0828 Glyceraldehyde 3-phosphate [cytosol] + 0.349373 GDP C10H12N5O11P2 [cytosol] + 0.58125 L-Glutamate [cytosol] + 22.8157 H+ [cytosol] + Hexadecenoate (n-C16:1) [cytosol] + 55.0828 Indole [cytosol] + 17.9852 Phosphate [cytosol] + 37.0298 Diphosphate [cytosol] + 1.06243 Pyruvate [cytosol] + 2.37286 Thiamine diphosphate [cytosol] + 0.104024 UDP-N-acetylmuramoyl-L-alanyl-D-gamma-glutamyl-meso-2,6-diaminopimelate [cytosol] + 0.349373 UMP C9H11N2O9P [cytosol] + 1.59552 Uridine [cytosol] + 18.3441 L-Valine [cytosol] + 133.916 L-Valine [extracellular space] + 37.0298 Xanthosine 5'-phosphate [cytosol] + 0.571279 D-Xylulose 5-phosphate [cytosol] + 0.983229 D-Xylose [cytosol] | several | 3.1.2.14 | KPN_00355 and KPN_01253 and KPN_01254 and KPN_04627 and KPN_02519 and KPN_03396 and KPN_04269 and KPN_03816 and KPN_03817 and KPN_03818 and KPN_03819 and KPN_03822 and KPN_02636 and KPN_03936 and KPN_04013 and KPN_02636 and KPN_00250 and KPN_03929 and KPN_03928 and KPN_03930 and KPN_03931 and KPN_03932 and KPN_02872 and KPN_04267 and KPN_04268 | -
Acyl-[acyl-carrier-protein] synthetase  (n-C16:0) | 0.880667 2-Oxobutanoate [cytosol] + 77.5032 C'-(3-Indolyl)-glycerol 3-phosphate [cytosol] + 2.17138 3-Methyl-2-oxobutanoate [cytosol] + ACP [cytosol] + 4.58666 L-alanine-D-glutamate-meso-2,6-diaminoheptanedioate [cytosol] + 0.596445 2-Oxoglutarate [cytosol] + 2.76783 L-Alanine [cytosol] + 18.4558 ATP C10H12N5O13P3 [cytosol] + 38.1004 D-Glucose [cytosol] + 6.6971 GTP C10H12N5O14P3 [cytosol] + 108.806 H2O [cytosol] + 22.5609 H+ [periplasm] + Hexadecanoate (n-C16:0) [cytosol] + 0.880667 Hydroxy ethyl Thiamin diphosphate [cytosol] + 5.43508 5-Phospho-alpha-D-ribose 1-diphosphate [cytosol] + 4.58666 UDP-N-acetylmuramate [cytosol] + 96.1707 UDP-N-acetylmuramoyl-L-alanyl-D-gamma-glutamyl-meso-2,6-diaminopimelate-D-alanine [cytosol] + 1.54321e-14 Uracil [cytosol] + 0.378462 Uridine [cytosol] + 15.7588 Uridine [extracellular space] + 4.17175 L-Valine [periplasm] + 4.91377 Xanthine [extracellular space] + 11.3272 Xanthine [periplasm] + 16.3447 L-Xylulose 5-phosphate [cytosol] + 135.849 D-Xylose [cytosol] + 5.48961 D-Xylose [extracellular space] + 7.10256 Zinc [cytosol] => 0.880667 (S)-2-Aceto-2-hydroxybutanoate [cytosol] + 17.4558 ADP C10H12N5O10P2 [cytosol] + 96.1707 D-Alanine [cytosol] + AMP C10H12N5O7P [cytosol] + 38.1004 D-Fructose [cytosol] + 77.5032 Glyceraldehyde 3-phosphate [cytosol] + 6.6971 GDP C10H12N5O11P2 [cytosol] + 0.596445 L-Glutamate [cytosol] + 46.7137 H+ [cytosol] + 77.5032 Indole [cytosol] + Palmitoyl-ACP (n-C16:0ACP) [cytosol] + 17.2224 Phosphate [cytosol] + 6.43508 Diphosphate [cytosol] + 2.76783 Pyruvate [cytosol] + 1.11022e-16 D-Ribose [cytosol] + 16.3447 L-Ribulose 5-phosphate [cytosol] + 0.880667 Thiamine diphosphate [cytosol] + 100.757 UDP-N-acetylmuramoyl-L-alanyl-D-gamma-glutamyl-meso-2,6-diaminopimelate [cytosol] + 6.6971 UMP C9H11N2O9P [cytosol] + 9.44015 Uridine [periplasm] + 5.49431 L-Valine [cytosol] + 0.848828 L-Valine [extracellular space] + 10.8058 Xanthine [cytosol] + 5.43508 Xanthosine 5'-phosphate [cytosol] + 0.233383 D-Xylulose 5-phosphate [cytosol] + 3.27806 D-Xylose [periplasm] + 137.827 D-Xylulose [cytosol] + 7.10256 Zinc [periplasm] | several | 6.2.1.20 | KPN_01092 and KPN_03245 and KPN_01253 and KPN_01254 and KPN_04627 and KPN_02306 and KPN_02821 and KPN_01912 and KPN_02519 and KPN_03396 and KPN_00363 and KPN_04269 and KPN_03816 and KPN_03817 and KPN_03818 and KPN_03819 and KPN_03822 and KPN_02636 and KPN_03936 and KPN_04590 and KPN_04013 and KPN_02636 and KPN_00250 and KPN_03929 and KPN_03929 and KPN_03928 and KPN_03930 and KPN_03931 and KPN_03932 and KPN_02872 and KPN_02636 and KPN_03835 and KPN_04222 and KPN_04267 and KPN_04268 | -
Fatty-acyl-ACP hydrolase | 2.37286 2-Oxobutanoate [cytosol] + 19.465 C'-(3-Indolyl)-glycerol 3-phosphate [cytosol] + 3.14109 3-Methyl-2-oxobutanoate [cytosol] + 9.57456e-12 L-alanine-D-glutamate-meso-2,6-diaminoheptanedioate [cytosol] + 0.0303907 2-Oxoglutarate [cytosol] + 3.17148 L-Alanine [cytosol] + 45.6583 ATP C10H12N5O13P3 [cytosol] + 0.798421 D-Glucose [cytosol] + 3.78592 GTP C10H12N5O14P3 [cytosol] + 44.7203 H2O [cytosol] + 22.6363 H+ [periplasm] + 2.37286 Hydroxy ethyl Thiamin diphosphate [cytosol] + Palmitoyl-ACP (n-C16:0ACP) [cytosol] + 43.4325 5-Phospho-alpha-D-ribose 1-diphosphate [cytosol] + 9.57456e-12 UDP-N-acetylmuramate [cytosol] + 6.81363 Uridine [periplasm] + 106.995 L-Valine [periplasm] + 27.6098 Xanthine [cytosol] + 17.8169 Xanthine [extracellular space] + 0.0410977 D-Xylose [periplasm] + 1.93795 D-Xylulose [cytosol] => 2.37286 (S)-2-Aceto-2-hydroxybutanoate [cytosol] + ACP [cytosol] + 45.6583 ADP C10H12N5O10P2 [cytosol] + 0.798421 D-Fructose [cytosol] + 19.465 Glyceraldehyde 3-phosphate [cytosol] + 3.78592 GDP C10H12N5O11P2 [cytosol] + 0.0303907 L-Glutamate [cytosol] + 73.0805 H+ [cytosol] + Hexadecanoate (n-C16:0) [cytosol] + 19.465 Indole [cytosol] + 43.7203 Phosphate [cytosol] + 43.4325 Diphosphate [cytosol] + 3.17148 Pyruvate [cytosol] + 2.37286 Thiamine diphosphate [cytosol] + 9.57456e-12 UDP-N-acetylmuramoyl-L-alanyl-D-gamma-glutamyl-meso-2,6-diaminopimelate [cytosol] + 3.78592 UMP C9H11N2O9P [cytosol] + 3.02771 Uridine [cytosol] + 46.8203 L-Valine [cytosol] + 63.3153 L-Valine [extracellular space] + 1.99414 Xanthine [periplasm] + 43.4325 Xanthosine 5'-phosphate [cytosol] + 1.93795 D-Xylulose 5-phosphate [cytosol] + 0.0410977 D-Xylose [cytosol] | several | 3.1.2.14 | KPN_00355 and KPN_01253 and KPN_01254 and KPN_04627 and KPN_02519 and KPN_03396 and KPN_04269 and KPN_03816 and KPN_03817 and KPN_03818 and KPN_03819 and KPN_03822 and KPN_02636 and KPN_03936 and KPN_04013 and KPN_02636 and KPN_00250 and KPN_03929 and KPN_03928 and KPN_03930 and KPN_03931 and KPN_03932 and KPN_02872 and KPN_04267 and KPN_04268 | -
Acyl-[acyl-carrier-protein] synthetase (n-C14:0) | 1.77833 2-Oxobutanoate [cytosol] + 5.68434e-14 C'-(3-Indolyl)-glycerol 3-phosphate [cytosol] + 0.39418 3-Methyl-2-oxobutanoate [cytosol] + ACP [cytosol] + 0.811737 L-alanine-D-glutamate-meso-2,6-diaminoheptanedioate [cytosol] + 3.01651 2-Oxoglutarate [cytosol] + 3.41069 L-Alanine [cytosol] + 10.9624 ATP C10H12N5O13P3 [cytosol] + 7.66176 D-Glucose [cytosol] + 6.6294 GTP C10H12N5O14P3 [cytosol] + 105.234 H2O [cytosol] + 52.259 H+ [periplasm] + 1.77833 Hydroxy ethyl Thiamin diphosphate [cytosol] + 86.2006 5-Phospho-alpha-D-ribose 1-diphosphate [cytosol] + Tetradecanoate (n-C14:0) [cytosol] + 0.811737 UDP-N-acetylmuramate [cytosol] + 96.1707 UDP-N-acetylmuramoyl-L-alanyl-D-gamma-glutamyl-meso-2,6-diaminopimelate-D-alanine [cytosol] + 0.601484 Uracil [cytosol] + 6.6294 Uridine [cytosol] + 28.1497 Uridine [extracellular space] + 11.3515 L-Valine [periplasm] + 67.0798 Xanthine [cytosol] + 1.41393 Xanthine [extracellular space] + 17.1054 Xanthine [periplasm] + 1.80492 L-Xylulose 5-phosphate [cytosol] + 517.917 D-Xylose [cytosol] + 59.0496 D-Xylose [extracellular space] + 39.0734 Zinc [cytosol] => 1.77833 (S)-2-Aceto-2-hydroxybutanoate [cytosol] + 9.96242 ADP C10H12N5O10P2 [cytosol] + 96.1707 D-Alanine [cytosol] + AMP C10H12N5O7P [cytosol] + 7.66176 D-Fructose [cytosol] + 5.68434e-14 Glyceraldehyde 3-phosphate [cytosol] + 6.6294 GDP C10H12N5O11P2 [cytosol] + 3.01651 L-Glutamate [cytosol] + 68.8508 H+ [cytosol] + 5.68434e-14 Indole [cytosol] + Myristoyl-ACP (n-C14:0ACP) [cytosol] + 9.8752 Phosphate [cytosol] + 87.2006 Diphosphate [cytosol] + 3.41069 Pyruvate [cytosol] + 3.77476e-15 D-Ribose [cytosol] + 1.80492 L-Ribulose 5-phosphate [cytosol] + 1.77833 Thiamine diphosphate [cytosol] + 96.9824 UDP-N-acetylmuramoyl-L-alanyl-D-gamma-glutamyl-meso-2,6-diaminopimelate [cytosol] + 7.23089 UMP C9H11N2O9P [cytosol] + 28.1497 Uridine [periplasm] + 1.84899 L-Valine [cytosol] + 9.89667 L-Valine [extracellular space] + 85.5992 Xanthosine 5'-phosphate [cytosol] + 0.0872153 D-Xylulose 5-phosphate [cytosol] + 56.7747 D-Xylose [periplasm] + 520.104 D-Xylulose [cytosol] + 39.0734 Zinc [periplasm] | several | 6.2.1.20 | KPN_01092 and KPN_03245 and KPN_01253 and KPN_01254 and KPN_04627 and KPN_02306 and KPN_02821 and KPN_01912 and KPN_02519 and KPN_03396 and KPN_00363 and KPN_04269 and KPN_03816 and KPN_03817 and KPN_03818 and KPN_03819 and KPN_03822 and KPN_02636 and KPN_03936 and KPN_04590 and KPN_04013 and KPN_02636 and KPN_00250 and KPN_03929 and KPN_03929 and KPN_03928 and KPN_03930 and KPN_03931 and KPN_03932 and KPN_02872 and KPN_02636 and KPN_03835 and KPN_04222 and KPN_04267 and KPN_04268 | -
Fatty-acyl-ACP hydrolase | 0.788054 2-Oxobutanoate [cytosol] + 133.483 C'-(3-Indolyl)-glycerol 3-phosphate [cytosol] + 4.92401 L-alanine-D-glutamate-meso-2,6-diaminoheptanedioate [cytosol] + 6.06039 2-Oxoglutarate [cytosol] + 0.288127 L-Alanine [cytosol] + 40.0474 ATP C10H12N5O13P3 [cytosol] + 3.21229 D-Glucose [cytosol] + 0.0212 GTP C10H12N5O14P3 [cytosol] + 35.2793 H2O [cytosol] + 3.37204 H+ [periplasm] + 0.788054 Hydroxy ethyl Thiamin diphosphate [cytosol] + Myristoyl-ACP (n-C14:0ACP) [cytosol] + 102.563 5-Phospho-alpha-D-ribose 1-diphosphate [cytosol] + 4.92401 UDP-N-acetylmuramate [cytosol] + 2.6483 Uridine [periplasm] + 10065.1 L-Valine [periplasm] + 102.563 Xanthine [cytosol] + Xanthine [extracellular space] + 0.723742 D-Xylose [periplasm] + 1.06376 D-Xylulose [cytosol] => 0.788054 (S)-2-Aceto-2-hydroxybutanoate [cytosol] + 5.77226 3-Methyl-2-oxobutanoate [cytosol] + ACP [cytosol] + 40.0474 ADP C10H12N5O10P2 [cytosol] + 3.21229 D-Fructose [cytosol] + 133.483 Glyceraldehyde 3-phosphate [cytosol] + 0.0212 GDP C10H12N5O11P2 [cytosol] + 6.06039 L-Glutamate [cytosol] + 44.4406 H+ [cytosol] + 133.483 Indole [cytosol] + 38.9836 Phosphate [cytosol] + 102.563 Diphosphate [cytosol] + 0.288127 Pyruvate [cytosol] + 0.219647 D-Ribose [cytosol] + 0.788054 Thiamine diphosphate [cytosol] + Tetradecanoate (n-C14:0) [cytosol] + 4.92401 UDP-N-acetylmuramoyl-L-alanyl-D-gamma-glutamyl-meso-2,6-diaminopimelate [cytosol] + 0.0212 UMP C9H11N2O9P [cytosol] + 0.219647 Uracil [cytosol] + 2.40745 Uridine [cytosol] + 28.2874 L-Valine [cytosol] + 10031 L-Valine [extracellular space] + 1 Xanthine [periplasm] + 102.563 Xanthosine 5'-phosphate [cytosol] + 1.06376 D-Xylulose 5-phosphate [cytosol] + 0.723742 D-Xylose [cytosol] | several | 3.1.2.14 | KPN_00355 and KPN_01253 and KPN_01254 and KPN_04627 and KPN_01912 and KPN_02519 and KPN_03396 and KPN_04269 and KPN_03816 and KPN_03817 and KPN_03818 and KPN_03819 and KPN_03822 and KPN_02636 and KPN_03936 and KPN_04013 and KPN_02636 and KPN_00250 and KPN_03929 and KPN_03928 and KPN_03930 and KPN_03931 and KPN_03932 and KPN_02872 and KPN_04267 and KPN_04268 | -
Fatty-acid-CoA thioesterase (decanoate) | 5.95819 2-Oxobutanoate [cytosol] + 1.27853 3-Methyl-2-oxobutanoate [cytosol] + 1.24444 L-alanine-D-glutamate-meso-2,6-diaminoheptanedioate [cytosol] + 2.88269 2-Oxoglutarate [cytosol] + 4.16122 L-Alanine [cytosol] + 320.737 ATP C10H12N5O13P3 [cytosol] + Decanoyl-CoA (n-C10:0CoA) [cytosol] + 1.44221 D-Glucose [cytosol] + 2.14011 GTP C10H12N5O14P3 [cytosol] + 319.178 H2O [cytosol] + 16.6561 H+ [periplasm] + 5.95819 Hydroxy ethyl Thiamin diphosphate [cytosol] + 21.7727 5-Phospho-alpha-D-ribose 1-diphosphate [cytosol] + 1.24444 UDP-N-acetylmuramate [cytosol] + 2.14011 Uridine [cytosol] + 8.88178e-15 Uridine [periplasm] + 387.995 L-Valine [periplasm] + 5.95 Xanthine [cytosol] + 0.577669 Xanthine [extracellular space] + 15.245 Xanthine [periplasm] + 0.965794 D-Xylose [periplasm] + 1.31491 D-Xylulose [cytosol] => 5.95819 (S)-2-Aceto-2-hydroxybutanoate [cytosol] + 320.737 ADP C10H12N5O10P2 [cytosol] + Coenzyme A [cytosol] + Decanoate (n-C10:0) [cytosol] + 1.44221 D-Fructose [cytosol] + 2.14011 GDP C10H12N5O11P2 [cytosol] + 2.88269 L-Glutamate [cytosol] + 340.533 H+ [cytosol] + 319.422 Phosphate [cytosol] + 21.7727 Diphosphate [cytosol] + 4.16122 Pyruvate [cytosol] + 5.95819 Thiamine diphosphate [cytosol] + 1.24444 UDP-N-acetylmuramoyl-L-alanyl-D-gamma-glutamyl-meso-2,6-diaminopimelate [cytosol] + 2.14011 UMP C9H11N2O9P [cytosol] + 319.324 L-Valine [cytosol] + 69.9496 L-Valine [extracellular space] + 21.7727 Xanthosine 5'-phosphate [cytosol] + 1.31491 D-Xylulose 5-phosphate [cytosol] + 0.965794 D-Xylose [cytosol] | several | 3.1.2.2 | KPN_00415 and KPN_04627 and KPN_02519 and KPN_03396 and KPN_04269 and KPN_03816 and KPN_03817 and KPN_03818 and KPN_03819 and KPN_03822 and KPN_02636 and KPN_03936 and KPN_04013 and KPN_02636 and KPN_00250 and KPN_03929 and KPN_03928 and KPN_03930 and KPN_03931 and KPN_03932 and KPN_02872 and KPN_04267 and KPN_04268 | -
Enoyl-[acyl-carrier-protein] reductase (NADH) (n-C18:0) | 0.788054 2-Oxobutanoate [cytosol] + 1.13687e-13 C'-(3-Indolyl)-glycerol 3-phosphate [cytosol] + 2.17289 L-alanine-D-glutamate-meso-2,6-diaminoheptanedioate [cytosol] + 5.71571 2-Oxoglutarate [cytosol] + 1.06243 L-Alanine [cytosol] + 12.5299 ATP C10H12N5O13P3 [cytosol] + 28.7925 D-Glucose [cytosol] + 5.60453 GTP C10H12N5O14P3 [cytosol] + 71.1875 H2O [cytosol] + 0.677439 H+ [periplasm] + 0.788054 Hydroxy ethyl Thiamin diphosphate [cytosol] + Nicotinamide adenine dinucleotide - reduced [cytosol] + 13.1085 5-Phospho-alpha-D-ribose 1-diphosphate [cytosol] + Trans-octadec-2-enoyl-[acyl-carrier protein] [cytosol] + 2.17289 UDP-N-acetylmuramate [cytosol] + 62.1882 UDP-N-acetylmuramoyl-L-alanyl-D-gamma-glutamyl-meso-2,6-diaminopimelate-D-alanine [cytosol] + 1.63966 Uracil [cytosol] + 5.60453 Uridine [cytosol] + 4.9738e-14 Uridine [periplasm] + 2.5386 L-Valine [cytosol] + 66.4294 L-Valine [periplasm] + 11.4688 Xanthine [cytosol] + 28.185 Xanthine [extracellular space] + 3.87104 L-Xylulose 5-phosphate [cytosol] + 614.071 D-Xylose [cytosol] + 115.993 D-Xylose [extracellular space] + 6.88465 Zinc [cytosol] => 0.788054 (S)-2-Aceto-2-hydroxybutanoate [cytosol] + 4.65328 3-Methyl-2-oxobutanoate [cytosol] + 12.5299 ADP C10H12N5O10P2 [cytosol] + 62.1882 D-Alanine [cytosol] + 28.7925 D-Fructose [cytosol] + 1.13687e-13 Glyceraldehyde 3-phosphate [cytosol] + 5.60453 GDP C10H12N5O11P2 [cytosol] + 5.71571 L-Glutamate [cytosol] + 17.8119 H+ [cytosol] + 1.13687e-13 Indole [cytosol] + Nicotinamide adenine dinucleotide [cytosol] + Octadecanoyl-ACP (n-C18:0ACP) [cytosol] + 11.1722 Phosphate [cytosol] + 13.1085 Diphosphate [cytosol] + 1.06243 Pyruvate [cytosol] + 1.22125e-15 D-Ribose [cytosol] + 3.87104 L-Ribulose 5-phosphate [cytosol] + 0.788054 Thiamine diphosphate [cytosol] + 64.3611 UDP-N-acetylmuramoyl-L-alanyl-D-gamma-glutamyl-meso-2,6-diaminopimelate [cytosol] + 7.24418 UMP C9H11N2O9P [cytosol] + 64.3147 L-Valine [extracellular space] + 28.185 Xanthine [periplasm] + 11.4688 Xanthosine 5'-phosphate [cytosol] + 1.35769 D-Xylulose 5-phosphate [cytosol] + 115.316 D-Xylose [periplasm] + 613.391 D-Xylulose [cytosol] + 6.88465 Zinc [periplasm] | several | 1.3.1.9 | KPN_01284 and KPN_01253 and KPN_01254 and KPN_04627 and KPN_02306 and KPN_02821 and KPN_01912 and KPN_02519 and KPN_03396 and KPN_04269 and KPN_03816 and KPN_03817 and KPN_03818 and KPN_03819 and KPN_03822 and KPN_02636 and KPN_03936 and KPN_04590 and KPN_04013 and KPN_02636 and KPN_00250 and KPN_03929 and KPN_03929 and KPN_03928 and KPN_03930 and KPN_03931 and KPN_03932 and KPN_02872 and KPN_02636 and KPN_03835 and KPN_04222 and KPN_04267 and KPN_04268 | -
Fatty-acid-CoA thioesterase (octadecanoate) | 0.122303 2-Oxobutanoate [cytosol] + 1.40213 3-Methyl-2-oxobutanoate [cytosol] + 0.418462 L-alanine-D-glutamate-meso-2,6-diaminoheptanedioate [cytosol] + 1.40213 L-Alanine [cytosol] + 68.0161 ATP C10H12N5O13P3 [cytosol] + 241.51 D-Glucose [cytosol] + 0.878744 GTP C10H12N5O14P3 [cytosol] + 68.5803 H2O [cytosol] + 79.4804 H+ [periplasm] + 0.122303 Hydroxy ethyl Thiamin diphosphate [cytosol] + 21.7727 5-Phospho-alpha-D-ribose 1-diphosphate [cytosol] + Stearoyl-CoA (n-C18:0CoA) [cytosol] + 0.418462 UDP-N-acetylmuramate [cytosol] + 25.9349 Uridine [periplasm] + 32.6881 L-Valine [periplasm] + 2.02869 Xanthine [extracellular space] + 24.608 Xanthine [periplasm] + 61.8011 D-Xylose [periplasm] + 0.0173327 D-Xylulose [cytosol] => 0.122303 (S)-2-Aceto-2-hydroxybutanoate [cytosol] + 68.0161 ADP C10H12N5O10P2 [cytosol] + Coenzyme A [cytosol] + 241.51 D-Fructose [cytosol] + 0.878744 GDP C10H12N5O11P2 [cytosol] + 149.375 H+ [cytosol] + Octadecanoate (n-C18:0) [cytosol] + 67.9988 Phosphate [cytosol] + 21.7727 Diphosphate [cytosol] + 1.40213 Pyruvate [cytosol] + 0.122303 Thiamine diphosphate [cytosol] + 0.418462 UDP-N-acetylmuramoyl-L-alanyl-D-gamma-glutamyl-meso-2,6-diaminopimelate [cytosol] + 0.878744 UMP C9H11N2O9P [cytosol] + 25.0561 Uridine [cytosol] + 34.0902 L-Valine [cytosol] + 4.86402 Xanthine [cytosol] + 21.7727 Xanthosine 5'-phosphate [cytosol] + 0.0173327 D-Xylulose 5-phosphate [cytosol] + 61.8011 D-Xylose [cytosol] | several | 3.1.2.2 | KPN_00415 and KPN_04627 and KPN_02519 and KPN_03396 and KPN_03816 and KPN_03817 and KPN_03818 and KPN_03819 and KPN_03822 and KPN_03936 and KPN_04013 and KPN_02636 and KPN_00250 and KPN_03929 and KPN_03928 and KPN_03930 and KPN_03931 and KPN_03932 and KPN_02872 and KPN_04267 and KPN_04268 | -
Acyl-[acyl-carrier-protein] synthetase  (n-C18:0) | 4.5897 2-Oxobutanoate [cytosol] + 2.84217e-14 C'-(3-Indolyl)-glycerol 3-phosphate [cytosol] + ACP [cytosol] + 7.02341 L-alanine-D-glutamate-meso-2,6-diaminoheptanedioate [cytosol] + 7.17704 2-Oxoglutarate [cytosol] + 0.841282 L-Alanine [cytosol] + 66.6312 ATP C10H12N5O13P3 [cytosol] + 2.67257 D-Glucose [cytosol] + 25.3778 GTP C10H12N5O14P3 [cytosol] + 137.117 H2O [cytosol] + 14.8433 H+ [periplasm] + 4.5897 Hydroxy ethyl Thiamin diphosphate [cytosol] + Octadecanoate (n-C18:0) [cytosol] + 6.01725 5-Phospho-alpha-D-ribose 1-diphosphate [cytosol] + 7.02341 UDP-N-acetylmuramate [cytosol] + 77.9544 UDP-N-acetylmuramoyl-L-alanyl-D-gamma-glutamyl-meso-2,6-diaminopimelate-D-alanine [cytosol] + 19.8517 Uridine [cytosol] + 42.1039 Uridine [extracellular space] + 30.4521 L-Valine [periplasm] + 29.8032 Xanthine [extracellular space] + 4.78571 L-Xylulose 5-phosphate [cytosol] + 98.4076 D-Xylose [cytosol] + 1.22598 D-Xylose [extracellular space] + 5.95773 D-Xylose [periplasm] + 22.3188 Zinc [cytosol] => 4.5897 (S)-2-Aceto-2-hydroxybutanoate [cytosol] + 6.33576 3-Methyl-2-oxobutanoate [cytosol] + 65.6312 ADP C10H12N5O10P2 [cytosol] + 77.9544 D-Alanine [cytosol] + AMP C10H12N5O7P [cytosol] + 2.67257 D-Fructose [cytosol] + 2.84217e-14 Glyceraldehyde 3-phosphate [cytosol] + 25.3778 GDP C10H12N5O11P2 [cytosol] + 7.17704 L-Glutamate [cytosol] + 105.852 H+ [cytosol] + 2.84217e-14 Indole [cytosol] + Octadecanoyl-ACP (n-C18:0ACP) [cytosol] + 64.3653 Phosphate [cytosol] + 7.01725 Diphosphate [cytosol] + 0.841282 Pyruvate [cytosol] + 1.82054 D-Ribose [cytosol] + 4.78571 L-Ribulose 5-phosphate [cytosol] + 4.5897 Thiamine diphosphate [cytosol] + 84.9778 UDP-N-acetylmuramoyl-L-alanyl-D-gamma-glutamyl-meso-2,6-diaminopimelate [cytosol] + 25.6655 UMP C9H11N2O9P [cytosol] + 1.53288 Uracil [cytosol] + 34.7572 Uridine [periplasm] + 21.8452 L-Valine [cytosol] + 2.27118 L-Valine [extracellular space] + 1.42543 Xanthine [cytosol] + 22.6482 Xanthine [periplasm] + 5.72959 Xanthosine 5'-phosphate [cytosol] + 1.26589 D-Xylulose 5-phosphate [cytosol] + 104.325 D-Xylulose [cytosol] + 22.3188 Zinc [periplasm] | several | 6.2.1.20 | KPN_01092 and KPN_03245 and KPN_01253 and KPN_01254 and KPN_04627 and KPN_02306 and KPN_02821 and KPN_01912 and KPN_02519 and KPN_03396 and KPN_00363 and KPN_04269 and KPN_03816 and KPN_03817 and KPN_03818 and KPN_03819 and KPN_03822 and KPN_02636 and KPN_03936 and KPN_04590 and KPN_04013 and KPN_02636 and KPN_00250 and KPN_03929 and KPN_03929 and KPN_03928 and KPN_03930 and KPN_03931 and KPN_03932 and KPN_02872 and KPN_02636 and KPN_03835 and KPN_04222 and KPN_04267 and KPN_04268 | -
Enoyl-[acyl-carrier-protein] reductase (NADPH) (n-C14:1) | 0.788054 2-Oxobutanoate [cytosol] + 359.949 C'-(3-Indolyl)-glycerol 3-phosphate [cytosol] + 3.43088 3-Methyl-2-oxobutanoate [cytosol] + 1.13562e-11 L-alanine-D-glutamate-meso-2,6-diaminoheptanedioate [cytosol] + 4.82104 2-Oxoglutarate [cytosol] + 8.25193 L-Alanine [cytosol] + 27.1699 ATP C10H12N5O13P3 [cytosol] + 10.6903 D-Glucose [cytosol] + 4.7623 GTP C10H12N5O14P3 [cytosol] + 158.552 H2O [cytosol] + 7184.86 H+ [periplasm] + 0.788054 Hydroxy ethyl Thiamin diphosphate [cytosol] + Nicotinamide adenine dinucleotide phosphate - reduced [cytosol] + 27491.9 5-Phospho-alpha-D-ribose 1-diphosphate [cytosol] + Trans-3-cis-7-myristoleoyl-[acyl-carrier protein] [cytosol] + 1.13562e-11 UDP-N-acetylmuramate [cytosol] + 134.477 UDP-N-acetylmuramoyl-L-alanyl-D-gamma-glutamyl-meso-2,6-diaminopimelate-D-alanine [cytosol] + 0.584577 Uracil [cytosol] + 23.6132 Uridine [periplasm] + 59.2627 L-Valine [periplasm] + 20332.9 Xanthine [cytosol] + 204.16 Xanthine [extracellular space] + 6953.88 Xanthine [periplasm] + 106.984 L-Xylulose 5-phosphate [cytosol] + 257.324 D-Xylose [cytosol] + 12.6576 D-Xylose [extracellular space] + 1.89513 D-Xylose [periplasm] + 8.78754 Zinc [cytosol] => 0.788054 (S)-2-Aceto-2-hydroxybutanoate [cytosol] + 27.1699 ADP C10H12N5O10P2 [cytosol] + 134.477 D-Alanine [cytosol] + 10.6903 D-Fructose [cytosol] + 359.949 Glyceraldehyde 3-phosphate [cytosol] + 4.7623 GDP C10H12N5O11P2 [cytosol] + 4.82104 L-Glutamate [cytosol] + 7215.79 H+ [cytosol] + 359.949 Indole [cytosol] + Nicotinamide adenine dinucleotide phosphate [cytosol] + 23.7024 Phosphate [cytosol] + 27491.9 Diphosphate [cytosol] + 8.25193 Pyruvate [cytosol] + 0.372241 D-Ribose [cytosol] + 106.984 L-Ribulose 5-phosphate [cytosol] + Cis-tetradec-7-enoyl-[acyl-carrier protein] (n-C14:1) [cytosol] + 0.788054 Thiamine diphosphate [cytosol] + 134.477 UDP-N-acetylmuramoyl-L-alanyl-D-gamma-glutamyl-meso-2,6-diaminopimelate [cytosol] + 5.71912 UMP C9H11N2O9P [cytosol] + 18.4787 Uridine [cytosol] + 6.99928 L-Valine [cytosol] + 55.6943 L-Valine [extracellular space] + 27491 Xanthosine 5'-phosphate [cytosol] + 3.46743 D-Xylulose 5-phosphate [cytosol] + 268.41 D-Xylulose [cytosol] + 8.78754 Zinc [periplasm] | several | 1.3.1.10 | KPN_01284 and KPN_01253 and KPN_01254 and KPN_04627 and KPN_02306 and KPN_02821 and KPN_01912 and KPN_02519 and KPN_03396 and KPN_04269 and KPN_03816 and KPN_03817 and KPN_03818 and KPN_03819 and KPN_03822 and KPN_02636 and KPN_03936 and KPN_04590 and KPN_04013 and KPN_02636 and KPN_00250 and KPN_03929 and KPN_03929 and KPN_03928 and KPN_03930 and KPN_03931 and KPN_03932 and KPN_02872 and KPN_02636 and KPN_03835 and KPN_04222 and KPN_04267 and KPN_04268 | -
Fatty-acyl-ACP hydrolase | 2.57435 2-Oxobutanoate [cytosol] + 55.0828 C'-(3-Indolyl)-glycerol 3-phosphate [cytosol] + 1.2964 3-Methyl-2-oxobutanoate [cytosol] + 9.57444e-12 L-alanine-D-glutamate-meso-2,6-diaminoheptanedioate [cytosol] + 0.0303907 2-Oxoglutarate [cytosol] + 1.32679 L-Alanine [cytosol] + 19.0227 ATP C10H12N5O13P3 [cytosol] + 2.68124 D-Glucose [cytosol] + 4.13912 GTP C10H12N5O14P3 [cytosol] + 18.864 H2O [cytosol] + 17.3493 H+ [periplasm] + 2.57435 Hydroxy ethyl Thiamin diphosphate [cytosol] + 4.24905e-12 5-Phospho-alpha-D-ribose 1-diphosphate [cytosol] + Cis-tetradec-7-enoyl-[acyl-carrier protein] (n-C14:1) [cytosol] + 9.57444e-12 UDP-N-acetylmuramate [cytosol] + 3.09503 Uridine [cytosol] + 1.04409 Uridine [periplasm] + 10048.9 L-Valine [periplasm] + 2.02869 Xanthine [extracellular space] + 13.794 Xanthine [periplasm] + 0.483558 D-Xylose [periplasm] + 1.15873 D-Xylulose [cytosol] => 2.57435 (S)-2-Aceto-2-hydroxybutanoate [cytosol] + ACP [cytosol] + 19.0227 ADP C10H12N5O10P2 [cytosol] + 2.68124 D-Fructose [cytosol] + 55.0828 Glyceraldehyde 3-phosphate [cytosol] + 4.13912 GDP C10H12N5O11P2 [cytosol] + 0.0303907 L-Glutamate [cytosol] + 41.5111 H+ [cytosol] + 55.0828 Indole [cytosol] + 17.864 Phosphate [cytosol] + 4.24905e-12 Diphosphate [cytosol] + 1.32679 Pyruvate [cytosol] + 4.08562e-13 D-Ribose [cytosol] + 2.57435 Thiamine diphosphate [cytosol] + Tetradecenoate (n-C14:1) [cytosol] + 9.57444e-12 UDP-N-acetylmuramoyl-L-alanyl-D-gamma-glutamyl-meso-2,6-diaminopimelate [cytosol] + 4.13912 UMP C9H11N2O9P [cytosol] + 4.08562e-13 Uracil [cytosol] + 19.1593 L-Valine [cytosol] + 10031 L-Valine [extracellular space] + 15.8227 Xanthine [cytosol] + 4.24905e-12 Xanthosine 5'-phosphate [cytosol] + 1.15873 D-Xylulose 5-phosphate [cytosol] + 0.483558 D-Xylose [cytosol] | several | 3.1.2.14 | KPN_00355 and KPN_01253 and KPN_01254 and KPN_04627 and KPN_01912 and KPN_02519 and KPN_03396 and KPN_04269 and KPN_03816 and KPN_03817 and KPN_03818 and KPN_03819 and KPN_03822 and KPN_02636 and KPN_03936 and KPN_04013 and KPN_02636 and KPN_00250 and KPN_03929 and KPN_03928 and KPN_03930 and KPN_03931 and KPN_03932 and KPN_02872 and KPN_04267 and KPN_04268 | -